S-methyl-5-thio-alpha-D-ribose 1-phosphate degradation I in an organism or community that the file does not name
Subsystem of soybeangeorge (diCenzo-Lab/011_2023_Soybean_FBA), a genome-scale metabolic model of an organism or community that the file does not name. It holds 6 reactions and 17 genes.
The model file names no subsystems; reactions are grouped by the subsystem or pathway that their identifiers have in BiGG, VMH, KEGG or MetaCyc, so a group may be only a fragment of its pathway.

- S-methyl-5-thio-α-D-ribose 1-phosphate => 5-methylthioribulose 1-phosphate in the cytosol. 5-Methylthio-5-deoxy-D-ribose-1-phosphate ketol-isomerase, encoded by GN7V-53707 or GN7V-54491.
- 5-methylthioribulose 1-phosphate => H2O + 5-(methylthio)-2,3-dioxopentyl 1-phosphate in the cytosol. S-Methyl-5-thio-D-ribulose-1-phosphate hydro-lyase, encoded by GN7V-63574 or GN7V-47253 or GN7V-59159 or GN7V-65325 or GN7V-67186.
- 5-(methylthio)-2,3-dioxopentyl 1-phosphate => H+ + 2-hydroxy-5-(methylthio)-3-oxopent-1-enyl 1-phosphate in the cytosol. 2,3-diketo-5-methylthiopentyl-1-phosphate enolase, encoded by GN7V-65325 or GN7V-47253 or GN7V-59159 or GN7V-63574.
- H2O + 2-hydroxy-5-(methylthio)-3-oxopent-1-enyl 1-phosphate => phosphate + 1,2-dihydroxy-5-(methylthio)pent-1-en-3-one in the cytosol. 2-hydroxy-3-keto-5-methylthiopentenyl-1-phosphate phophatase, encoded by GN7V-65325 or GN7V-47253 or GN7V-59159 or GN7V-63574.
- oxygen + 1,2-dihydroxy-5-(methylthio)pent-1-en-3-one => H+ + FORMATE c + CPD-479 c in the cytosol. 1,2-dihydroxy-5-(methylthio)pent-1-en-3-one:oxygen oxidoreductase, encoded by GN7V-58414 or GN7V-62057 or GN7V-43457 or GN7V-46096 or GN7V-53498.
- MET c + 2-oxoglutaramate <=> L-glutamine + CPD-479 c in the cytosol. R_RXN-15650_c, encoded by GN7V-50389 or GN7V-56211 or GN7V-43823 or GN7V-42211 or GN7V-47986.

Genes: GN7V-53707, GN7V-54491, GN7V-63574, GN7V-47253, GN7V-59159, GN7V-65325, GN7V-67186, GN7V-58414, GN7V-62057, GN7V-43457, GN7V-46096, GN7V-53498, GN7V-50389, GN7V-56211, GN7V-43823, GN7V-42211, GN7V-47986